A KEGG organism pathway
Organism: Methylomonas sp. UP202 (Prokaryotes > Bacteria > other Gammaproteobacteria > Methylomonas)
Derived from the reference map by orthology, which does not show that the pathway is active here.
Only part of this genome's gene assignments is listed here.

[Genes]
QC632_09260: helix-hairpin-helix domain-containing protein [K01972; EC 6.5.1.2]
dnaB (QC632_02030): (GenBank) replicative DNA helicase [K02314; EC 5.6.2.3]
QC632_18445: DnaB-like helicase C-terminal domain-containing protein [K02314; EC 5.6.2.3]
dnaG (QC632_21475): (GenBank) DNA primase [K02316; EC 2.7.7.101]
polA (QC632_00695): (GenBank) DNA polymerase I [K02335; EC 2.7.7.7]
dnaE (QC632_07455): (GenBank) DNA polymerase III subunit alpha [K02337; EC 2.7.7.7]
dnaN (QC632_00010): (GenBank) DNA polymerase III subunit beta [K02338; EC 2.7.7.7]
QC632_00600: DNA polymerase III subunit chi [K02339; EC 2.7.7.7]
holA (QC632_19300): (GenBank) DNA polymerase III subunit delta [K02340; EC 2.7.7.7]
QC632_15635: DNA polymerase III subunit delta' [K02341; EC 2.7.7.7]
dnaQ (QC632_08870): (GenBank) DNA polymerase III subunit epsilon [K02342; EC 2.7.7.7]
QC632_22025: exonuclease domain-containing protein [K02342; EC 2.7.7.7]
dnaX (QC632_22480): (GenBank) DNA polymerase III subunit gamma\/tau [K02343; EC 2.7.7.7]
ssb (QC632_08240): single-strand DNA-binding protein [K03111]
ssb (QC632_13625): single-strand DNA-binding protein [K03111]
ssb (QC632_19075): single-strand DNA-binding protein [K03111]
rnhA (QC632_07235): (GenBank) ribonuclease HI [K03469; EC 3.1.26.4]
rnhB (QC632_07450): (GenBank) ribonuclease HII [K03470; EC 3.1.26.4]

The pathway described above: DNA replication - Methylomonas sp. UP202
KEGG pathway meup03030
Class: Genetic Information Processing > Replication and repair
